One subsystem of Escherichia coli W3110 (ModelSEED/ProjectNotebooks), a genome-scale metabolic model of Escherichia coli str. K-12 substr. W3110: 4 reactions and 5 genes.
The model file names no subsystems; reactions are grouped by the subsystem or pathway that their identifiers have in BiGG, VMH, KEGG or MetaCyc, so a group may be only a fragment of its pathway.

1. 6-Carboxyhexanoyl-CoA:L-alanine C-carboxyhexanoyltransferase, EC 2.3.1.47
   L-Alanine + H+ + Pimeloyl-CoA -> 8-Amino-7-oxononanoate + CO2 + CoA  (cytosol)
   Genes: peg_743

2. S-Adenosyl-L-methionine:8-amino-7-oxononanoate aminotransferase, EC 2.6.1.62
   8-Amino-7-oxononanoate + S-Adenosyl-L-methionine <-> S-Adenosyl-4-methylthio-2-oxobutanoate + 7-8-Diaminononanoate  (cytosol)
   Genes: peg_741

3. 7,8-Diaminononanoate:carbon-dioxide cyclo-ligase, EC 6.3.3.3
   CO2 + 7-8-Diaminononanoate + ATP -> Phosphate + 3 H+ + Dethiobiotin + ADP  (cytosol)
   Genes: peg_1550 or peg_745

4. Biotin:CoA ligase (AMP-forming), EC 6.2.1.11, 6.3.4.10, 6.3.4.11
   Biotinyl-5-AMP + PPi -> H+ + BIOT + ATP  (cytosol)
   Genes: peg_3177

Subsystem: Biotin metabolism